Fatty acid oxidation in Helicobacter pylori Puno120
Subsystem of AGORA2 Helicobacter pylori Puno120, a genome-scale metabolic model of Helicobacter pylori Puno120, version 2.01. It holds 10 reactions and 7 genes.
Reactions are grouped by the subsystem they have in other AGORA2 strains.

- Acetyl-CoA + Butanoyl-CoA <-> 3-Oxohexanoyl-CoA + Coenzyme A in the cytoplasm. acetyl-CoA C-acyltransferase (butanoyl-CoA) (r) (EC 2.3.1.16), encoded by HPPN120_RS03135 or WP_001006959.1 or HPPN120_RS03135.
- Acetyl-CoA + Hexanoyl-CoA (n-C6:0CoA) <-> 3-Oxooctanoyl-CoA + Coenzyme A in the cytoplasm. acetyl-CoA C-acyltransferase (hexanoyl-CoA) (r) (EC 2.3.1.16), encoded by HPPN120_RS03135.
- Acetyl-CoA + Octanoyl-CoA (n-C8:0CoA) <-> 3-Oxodecanoyl-CoA + Coenzyme A in the cytoplasm. acetyl-CoA C-acyltransferase (octanoyl-CoA) (r) (EC 2.3.1.16), encoded by HPPN120_RS03135.
- Acetyl-CoA + Decanoyl-CoA (n-C10:0CoA) <-> 3-Oxododecanoyl-CoA + Coenzyme A in the cytoplasm. acetyl-CoA C-acyltransferase (decanoyl-CoA) (r) (EC 2.3.1.16), encoded by HPPN120_RS03135.
- Acetyl-CoA + Dodecanoyl-CoA (n-C12:0CoA) <-> 3-Oxotetradecanoyl-CoA + Coenzyme A in the cytoplasm. acetyl-CoA C-acyltransferase (dodecanoyl-CoA) (r) (EC 2.3.1.16), encoded by HPPN120_RS03135.
- Acetyl-CoA + Tetradecanoyl-CoA (n-C14:0CoA) <-> 3-oxopalmitoyl-CoA(4-) + Coenzyme A in the cytoplasm. acetyl-CoA C-acyltransferase (tetradecanoyl-CoA) (r) (EC 2.3.1.16), encoded by HPPN120_RS03135.
- Water + O-Acylcarnitine <-> R total + L-Carnitine + proton in the cytoplasm. O-Acylcarnitine acylhydrolase, encoded by WP_000542181.1.
- Dodecanoyl-ACP (n-C12:0ACP) + Water <-> acyl carrier protein + laurate + proton in the cytoplasm. Fatty-Acyl-Acp Hydrolase (EC 3.1.2.14), no gene assigned.
- acyl carrier protein + Acetyl-CoA <-> Acetyl-ACP + Coenzyme A in the cytoplasm. Acetyl Coenzyme A Acp Transacylase (EC 2.3.1.38), encoded by HPPN120_RS02640 and HPPN120_RS00985.
- O2 + Palmitoyl-CoA (n-C16:0CoA) + All-trans-Retinol -> Retinyl Palmitate + Coenzyme A + Water in the cytoplasm. Palmitoyl-CoA:retinol O-acyltransferase, encoded by WP_001161803.1 or HPPN120_RS04300.

Genes: HPPN120_RS03135, WP_001006959.1, WP_000542181.1, HPPN120_RS02640, HPPN120_RS00985, WP_001161803.1, HPPN120_RS04300